One subsystem of Path2Models BMID000000140512, a genome-scale metabolic model of Natrialba magadii (strain ATCC 43099 / DSM 3394 / NCIMB 2190 / MS3): 22 reactions and 31 genes.
The model assigns no subsystems; reactions are grouped by the KEGG pathway of their KEGG reaction, so a group may be only a fragment of its pathway. Arrows are two-way because the pipeline did not curate directions.

- D-fructofuranose 1,6-bisphosphate(4-) <=> D-glyceraldehyde 3-phosphate + glycerone phosphate in the intracellular. D-fructose-1,6-bisphosphate D-glyceraldehyde-3-phosphate-lyase (glycerone-phosphate-forming) (EC 4.1.2.13), encoded by NMAG_RS11090 or NMAG_RS13540 or MetaCyc_GJAP_2350_MONOMER or MetaCyc_GJAP_2858_MONOMER.
- pyruvate + D-glyceraldehyde 3-phosphate <=> 2-dehydro-3-deoxy-6-phosphonato-D-gluconate(3-) in the intracellular. 2-dehydro-3-deoxy-D-gluconate-6-phosphate D-glyceraldehyde-3-phosphate-lyase (EC 4.1.2.-, 4.1.2.14), encoded by NMAG_RS05490 or MetaCyc_GJAP_1164_MONOMER.
- H(+) + 2-dehydro-3-deoxy-6-phosphonato-D-gluconate(3-) + ADP <=> ATP + 2-dehydro-3-deoxy-D-gluconate in the intracellular. ATP:2-dehydro-3-deoxy-D-gluconate 6-phosphotransferase (EC 2.7.1.45), encoded by kdgK1.
- H2O + 2-dehydro-3-deoxy-D-gluconate <=> D-gluconate in the intracellular. D-gluconate hydro-lyase (2-dehydro-3-deoxy-D-gluconate-forming) (EC 4.2.1.39), encoded by NMAG_RS05480 or MetaCyc_GJAP_1162_MONOMER.
- H2O + D-glucono-1,5-lactone <=> H(+) + D-gluconate in the intracellular. D-Glucono-1,5-lactone lactonohydrolase (EC 3.1.1.17), no gene assigned.
- D-glyceraldehyde 3-phosphate + acetaldehyde <=> 2-deoxy-D-ribofuranose 5-phosphate(2-) in the intracellular. 2-deoxy-D-ribose-5-phosphate acetaldehyde-lyase (D-glyceraldehyde-3-phosphate-forming) (EC 4.1.2.4), encoded by deoC or MetaCyc_GJAP_3014_MONOMER.
- H(+) + 2-deoxy-D-ribofuranose 5-phosphate(2-) + ADP <=> ATP + Deoxyribose in the intracellular. R02750 (EC 2.7.1.15), encoded by NMAG_RS14310.
- H2O + NADP(+) + D-glyceraldehyde 3-phosphate <=> 2 H(+) + 3-phospho-D-glycerate + NADPH in the intracellular. D-glyceraldehyde 3-phosphate:NADP+ oxidoreductase (EC 1.2.1.9), encoded by NMAG_RS10125 or NMAG_RS12805 or NMAG_RS18645.
- D-xylulose 5-phosphate(2-) + D-erythrose 4-phosphate(2-) <=> D-glyceraldehyde 3-phosphate + beta-D-fructofuranose 6-phosphate(2-) in the intracellular. D-Fructose 6-phosphate:D-glyceraldehyde-3-phosphate glycolaldehyde transferase (EC 2.2.1.1), encoded by MetaCyc_GJAP_1693_MONOMER.
- sedoheptulose 7-phosphate(2-) + D-glyceraldehyde 3-phosphate <=> D-xylulose 5-phosphate(2-) + D-ribose 5-phosphate in the intracellular. Sedoheptulose-7-phosphate:D-glyceraldehyde-3-phosphate glycolaldehyde transferase (EC 2.2.1.1), encoded by MetaCyc_GJAP_1693_MONOMER.
- H(+) + AMP + 5-phosphoribosyl diphosphate <=> ATP + D-ribose 5-phosphate in the intracellular. ATP:D-ribose-5-phosphate diphosphotransferase (EC 2.7.6.1), encoded by NMAG_RS08380 or MetaCyc_GJAP_1769_MONOMER.
- H(+) + ADP + D-ribose 5-phosphate <=> ATP + beta-D-ribose in the intracellular. ATP:D-ribose 5-phosphotransferase (EC 2.7.1.15), encoded by NMAG_RS14310.
- D-ribulose 5-phosphate(2-) <=> D-ribose 5-phosphate in the intracellular. D-ribose-5-phosphate aldose-ketose-isomerase (EC 5.3.1.20, 5.3.1.6), encoded by rpiA or MetaCyc_GJAP_1972_MONOMER.
- alpha-D-ribose 1-phosphate(2-) <=> D-ribose 5-phosphate in the intracellular. D-Ribose 1,5-phosphomutase (EC 5.4.2.2, 5.4.2.7), encoded by glmM.
- H2O + D-fructofuranose 1,6-bisphosphate(4-) <=> beta-D-fructofuranose 6-phosphate(2-) + phosphate in the intracellular. D-Fructose-1,6-bisphosphate 1-phosphohydrolase (EC 3.1.3.11), encoded by NMAG_RS11095 or NMAG_RS18445 or MetaCyc_GJAP_3883_MONOMER or MetaCyc_GJAP_2351_MONOMER.
- beta-D-fructofuranose 6-phosphate(2-) <=> alpha-D-glucose 6-phosphate(2-) in the intracellular. alpha-D-Glucose 6-phosphate ketol-isomerase (EC 5.3.1.9), encoded by NMAG_RS13040.
- alpha-D-glucose 6-phosphate(2-) <=> beta-D-glucose 6-phosphate(2-) in the intracellular. alpha-D-Glucose 6-phosphate ketol-isomerase (EC 5.1.3.15, 5.3.1.9), encoded by NMAG_RS13040.
- H(+) + AMP + D-fructofuranose 1,6-bisphosphate(4-) <=> ADP + beta-D-fructofuranose 6-phosphate(2-) in the intracellular. ADP:D-fructose-6-phosphate 1-phosphotransferase (EC 2.7.1.146), encoded by NMAG_RS18445 or NMAG_RS11095 or MetaCyc_GJAP_3882_MONOMER.
- H(+) + D-fructofuranose 1,6-bisphosphate(4-) + ADP <=> ATP + beta-D-fructofuranose 6-phosphate(2-) in the intracellular. ATP:D-fructose-6-phosphate 1-phosphotransferase (EC 2.7.1.11), encoded by NMAG_RS11095 or NMAG_RS18445.
- CO(2) + D-ribulose 5-phosphate(2-) + NADPH <=> 6-phosphonatooxy-D-gluconate + NADP(+) in the intracellular. 6-phospho-D-gluconate:NADP+ 2-oxidoreductase (decarboxylating) (EC 1.1.1.-, 1.1.1.44), encoded by gnd or MetaCyc_GJAP_4141_MONOMER or MetaCyc_GJAP_1358_MONOMER.
- H(+) + D-glucono-1,5-lactone + NADPH <=> beta-D-glucose + NADP(+) in the intracellular. beta-D-Glucose:NADP+ 1-oxoreductase (EC 1.1.1.119, 1.1.1.47), encoded by MetaCyc_GJAP_1163_MONOMER.
- H(+) + reduced ferredoxin + D-glycerate <=> oxidized ferredoxin + H2O + D-glyceraldehyde in the intracellular. glyceraldehyde ferredoxin oxidoreductase (EC 1.2.7.5), encoded by NMAG_RS10125 or NMAG_RS12805 or NMAG_RS18645.

Subsystem: Pentose phosphate pathway